Xylene degradation in Helicobacter pylori (strain ATCC 700392 / 26695)
Subsystem of Path2Models BMID000000142407, a genome-scale metabolic model of Helicobacter pylori (strain ATCC 700392 / 26695). It holds 1 reaction and 1 gene.
The model assigns no subsystems; reactions are grouped by the KEGG pathway of their KEGG reaction, so a group may be only a fragment of its pathway. Arrows are two-way because the pipeline did not curate directions.

reaction | equation | compartment | EC | gene rule | PMID
2-Hydroxy-5-methyl-cis,cis-muconate 2-Oxo-5-methyl-cis-muconate isomerase | 2-Hydroxy-5-methyl-cis,cis-muconate <=> 5-methyl-2-oxo-3-hexene-1,6-dioate | intracellular | 5.3.2.- | C694_04755 | -